Path2Models BMID000000140985: Pyrimidine metabolism
Organism: Sorangium cellulosum (strain So ce56)
48 reactions and 42 genes.
The model assigns no subsystems; reactions are grouped by the KEGG pathway of their KEGG reaction, so a group may be only a fragment of its pathway. Arrows are two-way because the pipeline did not curate directions.

reaction | equation | compartment | EC | gene rule | PMID
ATP:UMP phosphotransferase | UDP + ADP <=> ATP + UMP(2-) | intracellular | 2.7.4.14, 2.7.4.22, 2.7.4.25, 2.7.4.4 | sce7259 or sce6877 | -
UMP:diphosphate phospho-alpha-D-ribosyltransferase | uracil + 5-phosphoribosyl diphosphate <=> diphosphate(3-) + UMP(2-) | intracellular | 2.4.2.9 | sce3821 | -
Orotidine-5'-phosphate:diphosphate phospho-alpha-D-ribosyl-transferase | orotate + 5-phosphoribosyl diphosphate <=> diphosphate(3-) + orotidine 5'-phosphate(3-) | intracellular | 2.4.2.10 | sce0446 | -
orotidine-5'-phosphate carboxy-lyase (UMP-forming) | H(+) + orotidine 5'-phosphate(3-) <=> CO(2) + UMP(2-) | intracellular | 4.1.1.23 | sce3701 | -
Uridine 5'-monophosphate phosphohydrolase | H2O + UMP(2-) <=> uridine + phosphate | intracellular | 3.1.3.1, 3.1.3.2, 3.1.3.25, 3.1.3.31, 3.1.3.5, 3.1.4.16 | sce2984 or sce7039 | -
Cytidine aminohydrolase | H(+) + H2O + cytidine <=> NH4(+) + uridine | intracellular | 3.5.4.5 | sce5863 | -
UTP:ammonia ligase (ADP-forming) | 2 H(+) + CTP(3-) + ADP + phosphate <=> UTP (3-) + NH4(+) + ATP | intracellular | 6.3.4.2 | sce7239 | -
dCMP aminohydrolase | H(+) + H2O + dCMP(2-) <=> NH4(+) + dUMP | intracellular | 3.5.4.12, 3.5.4.14 | sce9015 | -
dUTP nucleotidohydrolase | H2O + dUTP(3-) <=> H(+) + diphosphate(3-) + dUMP | intracellular | 3.6.1.19, 3.6.1.23 | sce3429 or sce7976 | -
ATP:dUMP phosphotransferase | dUDP + ADP <=> dUMP + ATP | intracellular | 2.7.4.14, 2.7.4.22, 2.7.4.25, 2.7.4.4, 2.7.4.9, 2.7.4.- | sce0834 | -
UTP:RNA uridylyltransferase | diphosphate(3-) + A 3'-phosphopolynucleotide <=> UTP (3-) + A 3'-phosphopolynucleotide | intracellular | 2.7.7.48, 2.7.7.52, 2.7.7.6 | sce0410 or sce0411 or sce7258 or sce7936 | -
polyribonucleotide:phosphate uridylyltransferase | UDP + A 3'-phosphopolynucleotide <=> A 3'-phosphopolynucleotide + phosphate | intracellular | 2.7.7.8 | sce4541 | -
CTP:RNA cytidylyltransferase (DNA-directed) | A 3'-phosphopolynucleotide + CTP(3-) <=> diphosphate(3-) + A 3'-phosphopolynucleotide | intracellular | 2.7.7.48, 2.7.7.6 | sce0410 or sce0411 or sce7258 or sce7936 | -
polyribonucleotide:phosphate cytidylyltransferase | CDP + A 3'-phosphopolynucleotide <=> A 3'-phosphopolynucleotide + phosphate | intracellular | 2.7.7.8 | sce4541 | -
Deoxycytidine triphosphate:DNA deoxynucleotidyltransferase (DNA-directed) | diphosphate(3-) + DNA <=> dCTP(3-) + DNA | intracellular | 2.7.7.7 | sce0259 or sce1712 or sce1791 or sce3750 or sce5298 or sce7572 or sce8164 or sce8671 or sce8676 | -
ATP:dCDP phosphotransferase | H(+) + ATP + dCDP <=> dCTP(3-) + ADP | intracellular | 2.7.4.6 | sce2949 | -
deoxythymidine triphosphate:DNA deoxynucleotidyltransferase (DNA-directed) | diphosphate(3-) + DNA <=> dTTP(3-) + DNA | intracellular | 2.7.7.7 | sce0259 or sce1712 or sce1791 or sce3750 or sce5298 or sce7572 or sce8164 or sce8671 or sce8676 | -
ATP:dTDP phosphotransferase | H(+) + dTDP + ATP <=> dTTP(3-) + ADP | intracellular | 2.7.4.6 | sce2949 | -
Uridine triphosphate pyrophosphohydrolase | H(+) + diphosphate(3-) + UMP(2-) <=> UTP (3-) + H2O | intracellular | 3.1.3.31, 3.1.4.1, 3.6.1.19, 3.6.1.23, 3.6.1.8, 3.6.1.9 | sce4803 or sce7976 | -
ATP:UDP phosphotransferase | H(+) + UDP + ATP <=> UTP (3-) + ADP | intracellular | 2.7.4.6 | sce2949 | -
UTP:L-glutamine amido-ligase (ADP-forming) | 2 H(+) + CTP(3-) + ADP + L-glutamate + phosphate <=> UTP (3-) + H2O + ATP + L-glutamine zwitterion | intracellular | 6.3.4.2 | sce7239 | -
hydrogen-carbonate:L-glutamine amido-ligase (ADP-forming, carbamate-phosphorylating) | H2O + 2 ATP + L-glutamine zwitterion + bicarbonate <=> 2 H(+) + carbamoyl phosphate(2-) + 2 ADP + L-glutamate + phosphate | intracellular | 6.3.5.5 | sce2399 or sce2400 | -
carbamoyl-phosphate:L-aspartate carbamoyltransferase | H(+) + N-carbamoyl-L-aspartate(2-) + phosphate <=> carbamoyl phosphate(2-) + L-aspartate(1-) | intracellular | 2.1.3.2 | sce3822 | -
CTP diphosphohydrolase (diphosphate-forming) | H2O + CTP(3-) <=> H(+) + diphosphate(3-) + CMP | intracellular | 3.6.1.-, 3.6.1.19, 3.6.1.8 | sce4803 | -
Deoxycytidine aminohydrolase | H(+) + H2O + 2'-deoxycytidine <=> NH4(+) + 2'-deoxyuridine | intracellular | 3.5.4.14, 3.5.4.5 | sce5863 | -
deoxyuridine:orthophosphate 2-deoxy-D-ribosyltransferase | 2'-deoxyuridine + phosphate <=> uracil + 2-deoxy-alpha-D-ribose 1-phosphate(2-) | intracellular | 2.4.2.1, 2.4.2.2, 2.4.2.23, 2.4.2.4 | sce5862 | -
uracil hydro-lyase (adding D-ribose 5-phosphate;pseudouridine-5'-phosphate-forming) | H2O + pseudouridine 5'-phosphate(2-) <=> uracil + D-ribose 5-phosphate | intracellular | 3.2.-.-, 4.2.1.70 | sce6742 | -
UDP-glucose glucophosphohydrolase | H2O + UDP-D-glucose(2-) <=> 2 H(+) + UMP(2-) + alpha-D-glucose 1-phosphate(2-) | intracellular | 3.6.1.45, 3.6.1.8, 3.6.1.9 | sce4803 | -
(S)-dihydroorotate:fumarate oxidoreductase | orotate + succinate(2-) <=> (S)-dihydroorotate + fumarate(2-) | intracellular | 1.3.98.1 | sce4402 | -
(S)-dihydroorotate amidohydrolase | H2O + (S)-dihydroorotate <=> H(+) + N-carbamoyl-L-aspartate(2-) | intracellular | 3.5.2.3 | sce4269 | -
(S)-dihydroorotate:quinone oxidoreductase | orotate + a quinol <=> a quinone + (S)-dihydroorotate | intracellular | 1.3.5.2 | sce4402 | -
(S)-dihydroorotate:NAD+ oxidoreductase | H(+) + NADH(2-) + orotate <=> (S)-dihydroorotate + NAD(+) | intracellular | 1.3.1.14, 1.3.3.2, 1.3.99.11 | sce4402 | -
5,6-Dihydrouracil amidohydrolase | H2O + 5,6-dihydrouracil <=> H(+) + N-carbamoyl-beta-alaninate | intracellular | 3.5.2.2 | sce6399 | -
ATP:CDP phosphotransferase | H(+) + CDP + ATP <=> CTP(3-) + ADP | intracellular | 2.7.4.3, 2.7.4.6 | sce2949 | -
ATP:CMP phosphotransferase | CDP + ADP <=> ATP + CMP | intracellular | 2.7.4.14, 2.7.4.25, 2.7.4.3 | sce6877 | -
Cytidine-5'-monophosphate phosphohydrolase | H2O + CMP <=> cytidine + phosphate | intracellular | 3.1.3.1, 3.1.3.2, 3.1.3.5 | sce2984 or sce7039 | -
Cytidine:orthophosphate alpha-D-ribosyltransferase | cytidine + phosphate <=> alpha-D-ribose 1-phosphate(2-) + cytosine | intracellular | 2.4.2.2 | sce2436 | -
Cytidine ribohydrolase | H2O + cytidine <=> beta-D-ribose + cytosine | intracellular | 3.2.2.1, 3.2.2.3, 3.2.2.8 | sce2436 | -
ATP:dTMP phosphotransferase | dTDP + ADP <=> dTMP + ATP | intracellular | 2.7.4.12, 2.7.4.9 | sce0834 | -
Thymidylate 5'-phosphohydrolase | H2O + dTMP <=> thymidine + phosphate | intracellular | 3.1.3.35, 3.1.3.5 | sce2984 or sce7039 | -
5,6-Dihydrothymine amidohydrolase | H2O + 5,6-dihydrothymine <=> H(+) + 3-ureido-isobutyrate | intracellular | 3.5.2.2 | sce6399 | -
2'-Deoxyuridine 5'-diphosphate:oxidized-thioredoxin 2'-oxidoreductase | thioredoxin + UDP <=> thioredoxin disulfide + H2O + dUDP | intracellular | 1.17.4.1 | sce0379 or sce3875 or sce3876 | -
ATP:dUDP phosphotransferase | H(+) + ATP + dUDP <=> dUTP(3-) + ADP | intracellular | 2.7.4.6 | sce2949 | -
NADPH:oxidized-thioredoxin oxidoreductase | H(+) + thioredoxin disulfide + NADPH <=> thioredoxin + NADP(+) | intracellular | 1.6.4.5, 1.8.1.9 | sce7636 | -
2'-Deoxycytidine diphosphate:oxidized-thioredoxin 2'-oxidoreductase | thioredoxin + CDP <=> thioredoxin disulfide + H2O + dCDP | intracellular | 1.17.4.1 | sce0379 or sce3875 or sce3876 | -
ATP:dCMP phosphotransferase | dCDP + ADP <=> dCMP(2-) + ATP | intracellular | 2.7.4.14, 2.7.4.25, 2.7.4.- | sce6877 | -
2'-Deoxycytidine 5'-monophosphate phosphohydrolase | H2O + dCMP(2-) <=> 2'-deoxycytidine + phosphate | intracellular | 3.1.3.-, 3.1.3.5 | sce2984 or sce7039 | -
dCDP nucleotidohydrolase | H2O + dCDP <=> H(+) + dCMP(2-) + phosphate | intracellular | 3.6.1.12, 3.6.1.15, 3.6.1.19, 3.6.1.6, 3.6.1.9 | sce6877 | -